One subsystem of Gut microbiome atlas model msp_0016, a genome-scale metabolic model of Bacteroides plebeius (metagenomic species pangenome msp_0016): 8 reactions.
The model file names no subsystems; reactions are grouped by the subsystem or pathway that their identifiers have in BiGG, VMH, KEGG or MetaCyc, so a group may be only a fragment of its pathway.

1. 1,2-Dichloroethane halidohydrolase, EC 3.8.1.5
   H2O + Dutch liquid <=> H+ + Cl- + 2-Chloroethanol  (cytosol)

2. trans-1,3-Dichloropropene chlorohydrolase, EC 3.8.1.5
   H2O + trans-1,3-Dichloropropene <=> H+ + Cl- + trans-3-Chloro-2-propene-1-ol  (cytosol)

3. cis-1,3-Dichloropropene chlorohydrolase, EC 3.8.1.5
   H2O + cis-1,3-Dichloropropene <=> H+ + Cl- + cis-3-Chloro-2-propene-1-ol  (cytosol)

4. cis-3-Chloro-2-propene-1-ol:NAD+ oxidoreductase, EC 1.1.1.1
   NAD + cis-3-Chloro-2-propene-1-ol <=> NADH + H+ + cis-3-Chloroallyl aldehyde  (cytosol)

5. rxn06890, EC 1.2.1.3
   H2O + cis-3-Chloroallyl aldehyde => 3 H+ + cis-3-Chloroacrylic acid  (cytosol)

6. trans-3-Chloro-2-propene-1-ol:NAD+ oxidoreductase, EC 1.1.1.1
   NAD + trans-3-Chloro-2-propene-1-ol <=> NADH + H+ + 3-Chloroallyl aldehyde  (cytosol)

7. rxn03552, EC 1.2.1.3
   H2O + 3-Chloroallyl aldehyde => 3 H+ + trans-3-Chloroacrylic acid  (cytosol)

8. Chloroacetaldehyde:NAD+ oxidoreductase, EC 1.2.1.3
   H2O + NAD + 2-Chloroethanal => NADH + 2 H+ + Chloroacetic acid  (cytosol)

Subsystem: Chloroalkane and chloroalkene degradation